Salmonella_enterica_subsp._enterica_serovar_Typhimurium_str._LT2_SEED_model (yw595/SEED): genome-scale metabolic model of Salmonella enterica subsp. enterica serovar Typhimurium str. LT2
File Seed99287.12.796.xml in the GitHub repository yw595/SEED.

The model has 1734 reactions, 1487 metabolites and 1212 genes. Metabolites by compartment: cytosol 1150, extracellular 337.
The model file names no subsystems; reactions are grouped by the subsystem or pathway that their identifiers have in BiGG, VMH, KEGG or MetaCyc, so a group may be only a fragment of its pathway.

Subsystems (reactions, genes):
- Reactions with no subsystem: 493, 284
- Transport: 208, 294
- Exchange and demand reactions: 169, 0
- Purine metabolism: 84, 55
- Pyrimidine metabolism: 65, 45
- Porphyrin and chlorophyll metabolism: 50, 36
- Fatty acid biosynthesis: 32, 11
- Arginine and proline metabolism: 30, 29
- Glycine, serine and threonine metabolism: 22, 33
- Glycolysis / Gluconeogenesis: 22, 33
- Pentose and glucuronate interconversions: 21, 20
- Phenylalanine, tyrosine and tryptophan biosynthesis: 20, 24
- Pentose phosphate pathway: 19, 27
- Ubiquinone and other terpenoid-quinone biosynthesis: 18, 20
- Alanine, aspartate and glutamate metabolism: 18, 27
- Lipopolysaccharide biosynthesis: 18, 18
- Fatty acid elongation: 18, 5
- Amino sugar and nucleotide sugar metabolism: 16, 16
- Fructose and mannose metabolism: 16, 17
- Folate biosynthesis: 16, 12
- Histidine metabolism: 16, 15
- Nicotinate and nicotinamide metabolism: 16, 18
- Galactose metabolism: 15, 16
- Cysteine and methionine metabolism: 15, 16
- Starch and sucrose metabolism: 14, 11
- Vitamin B6 metabolism: 14, 12
- Propanoate metabolism: 14, 21
- Pyruvate metabolism: 14, 31
- Terpenoid backbone biosynthesis: 13, 9
- Pantothenate and CoA biosynthesis: 12, 11
- Glyoxylate and dicarboxylate metabolism: 12, 25
- Citrate cycle (TCA cycle): 11, 14
- Valine, leucine and isoleucine biosynthesis: 10, 9
- One carbon pool by folate: 9, 5
- Tyrosine metabolism: 9, 7
- Lysine biosynthesis: 9, 9
- Riboflavin metabolism: 9, 7
- Streptomycin biosynthesis: 8, 9
- Valine, leucine and isoleucine degradation: 8, 6
- Glutathione metabolism: 8, 13
- Thiamine metabolism: 8, 7
- Glycerophospholipid metabolism: 7, 9
- Ascorbate and aldarate metabolism: 6, 5
- Inositol phosphate metabolism: 6, 6
- Peptidoglycan biosynthesis: 6, 4
- Nitrogen metabolism: 6, 6
- Glycerolipid metabolism: 5, 10
- Methane metabolism: 5, 8
- Biotin metabolism: 5, 6
- Fatty Acid Degradation: 4, 5
- Taurine and hypotaurine metabolism: 3, 4
- Lysine degradation: 3, 3
- L-idonate degradation: 3, 2
- Sulfur metabolism: 3, 4
- beta-Alanine metabolism: 3, 3
- D-Glutamine and D-glutamate metabolism: 3, 3
- Synthesis and degradation of ketone bodies: 3, 3
- Phenylalanine metabolism: 3, 6
- superpathway of chorismate metabolism: 3, 3
- Carbon fixation in photosynthetic organisms: 2, 6
- L-carnitine degradation I: 2, 2
- long-chain fatty acid activation: 2, 2
- Butanoate metabolism: 2, 2
- aerobic respiration I (cytochrome c): 2, 9
- glycerol-3-phosphate to cytochrome bo oxidase electron transfer: 2, 3
- Phosphonate and phosphinate metabolism: 2, 2
- Biosynthesis of siderophore group nonribosomal peptides: 2, 2
- D-Alanine metabolism: 2, 4
- Lipid A-core biosynthesis (E. coli K-12): 2, 2
- Naphthalene degradation: 1, 1
- Lipoic acid metabolism: 1, 2
- ATP biosynthesis: 1, 9
- sedoheptulose bisphosphate bypass: 1, 1
- superpathway of methylglyoxal degradation: 1, 2
- spermine and spermidine degradation I: 1, 1
- Butirosin and neomycin biosynthesis: 1, 1
- pentose phosphate pathway (oxidative branch) I: 1, 1
- S-adenosyl-L-methionine cycle I: 1, 1
- superoxide radicals degradation: 1, 5
- molybdenum cofactor biosynthesis: 1, 3
- trehalose biosynthesis I: 1, 1
- Cyanoamino acid metabolism: 1, 1
- Selenocompound metabolism: 1, 1
- pyruvate to cytochrome bo oxidase electron transfer: 1, 1
- superpathway of purine nucleotides de novo biosynthesis II: 1, 1
- L-lysine biosynthesis I: 1, 1
- superpathway of histidine, purine, and pyrimidine biosynthesis: 1, 1
- glucose and glucose-1-phosphate degradation: 1, 1
- 1,3-propanediol biosynthesis (engineered): 1, 1
- enterobacterial common antigen biosynthesis: 1, 1
- choline-O-sulfate degradation: 1, 1
- rubber biosynthesis: 1, 1
- glycerol degradation I: 1, 1
- ophiobolin F biosynthesis: 1, 1
- superpathway of (Kdo)2-lipid A biosynthesis: 1, 1
- Carbon fixation pathways in prokaryotes: 1, 8
- (aminomethyl)phosphonate degradation: 1, 1
- superpathway of phospholipid biosynthesis I (bacteria): 1, 3
- aminopropanol phosphate biosynthesis II: 1, 0
- Tropane, piperidine and pyridine alkaloid biosynthesis: 1, 0
- L-leucine degradation I: 1, 1
- pyruvate fermentation to hexanol (engineered): 1, 1
- L-ascorbate degradation I (bacterial, anaerobic): 1, 1
- ketogluconate metabolism: 1, 1
- isopropylamine degradation: 1, 1
- heptadecane biosynthesis: 1, 1
- poly(ribitol phosphate) wall teichoic acid biosynthesis I (B. subtilis): 1, 1

Biomass reaction Biomass: 34.7965 H2O + 40.1701 ATP + 0.00409535 NAD + 0.00409535 NADP + 0.00409535 CoA + 0.00409535 FAD + 0.00409535 Pyridoxal phosphate + 0.00409535 S-Adenosyl-L-methionine + 0.256013 L-Glutamate + 0.00409535 Mn2+ + 0.595803 Glycine + 0.00409535 Zn2+ + 0.500058 L-Alanine + 0.209101 GTP + 0.333546 L-Lysine + 0.234679 L-Aspartate + 0.00409535 Sulfate + 0.288275 L-Arginine + 0.129877 CTP + 0.256013 L-Glutamine + 0.209702 L-Serine + 0.00409535 TPP + 0.00409535 Cu2+ + 0.149341 L-Methionine + 0.140267 UTP + 0.00409535 Ca2+ + 0.0551573 L-Tryptophan + 0.180562 L-Phenylalanine + 0.134251 L-Tyrosine + 0.0889802 L-Cysteine + 0.00409535 Tetrahydrofolate + 0.00409535 Cl- + 0.438657 L-Leucine + 0.0112207 dATP + 0.0926226 L-Histidine + 0.215426 L-Proline + 0.234679 L-Asparagine + 0.00409535 Co2+ + 0.411598 L-Valine + 0.246647 L-Threonine + 0.00409535 Calomide + 0.00409535 10-Formyltetrahydrofolate + 0.00409535 K+ + 0.00409535 Riboflavin + 0.0122726 dGTP + 0.00409535 Mg_Mg + 0.00409535 Spermidine + 0.282551 L-Isoleucine + 0.00409535 5-Methyltetrahydrofolate + 0.0122726 dCTP + 0.0112207 TTP + 0.0924765 Bactoprenyl diphosphate + 0.00409535 Fe2+ + 0.00409535 fe3 + 0.00409535 ACP + 0.00409535 2-Demethylmenaquinone 8 + 0.00409535 Menaquinone 8 + 0.010648 phosphatidylethanolamine dioctadecanoyl + 0.010648 Phosphatidylglycerol dioctadecanoyl + 0.00409535 Ubiquinone-8 + 0.0924765 Peptidoglycan polymer (n subunits) + 0.010648 Diisoheptadecanoylphosphatidylethanolamine + 0.010648 Dianteisoheptadecanoylphosphatidylethanolamine + 0.010648 Diisoheptadecanoylphosphatidylglycerol + 0.010648 Dianteisoheptadecanoylphosphatidylglycerol + 0.010648 Stearoylcardiolipin (B. subtilis) + 0.010648 Isoheptadecanoylcardiolipin (B. subtilis) + 0.010648 Anteisoheptadecanoylcardiolipin (B. subtilis) + Protein biosynthesis + DNA replication + RNA transcription => 40 ADP + 39.9959 Phosphate + 0.602396 PPi + 40 H+ + 0.00409535 Dimethylbenzimidazole + 0.00409535 Cobinamide + Biomass + 0.00409535 apo-ACP + 0.0924765 Peptidoglycan polymer (n-1 subunits)